One subsystem of 1226753.6 (emmamglass/ProbioticsAndWomensHealth), a genome-scale metabolic model of Mycolicibacterium mucogenicum DSM 44124: 3 reactions and 53 genes.
The model file names no subsystems; reactions are grouped by the subsystem or pathway that their identifiers have in BiGG, VMH, KEGG or MetaCyc, so a group may be only a fragment of its pathway.
Identifiers like mdx:BTO20_24890 are KEGG genes, often of other species, which seem to stand in for this genome's matching genes.

reaction | equation | compartment | EC | gene rule | PMID
Acyl-Coa Oxidase | O2 + Myristoyl-CoA -> H2O2 + (2E)-Tetradecenoyl-CoA | cytosol | 1.3.3.6 | mdx:BTO20_24890 or myv:G155_00435 or mmi:MMAR_3982 or bxe:Bxe_C0702 or reh:H16_B0722 or cdo:CDOO_09020 or eke:EK0264_09235 or rpa:RPA1709 or mit:OCO_13750 or fal:FRAAL2621 or rpt:Rpal_1908 or rha:RHA1_ro02715 or mdx:BTO20_29120 or rca:Rcas_1889 or mcb:Mycch_0244 or tpr:Tpau_1860 or boz:DBV39_08730 or myn:MyAD_15775 or sand:H3309_14440 or mjd:JDM601_0870 or mcb:Mycch_3639 or dpc:A6048_02540 or psee:FRP1_20730 or myn:MyAD_09405 or mcb:Mycch_1577 or pseq:AD006_28220 or rpe:RPE_3823 or fre:Franean1_4497 or cuh:BJN34_31060 or mphl:MPHLCCUG_03447 or mphl:MPHLCCUG_03776 or psea:WY02_02805 or psey:GU243_03785 or gbr:Gbro_1077 or mgro:FZ046_00475 or err:DVR09_05375 or bic:LMTR13_05485 or rha:RHA1_ro10306 or nsl:BOX37_15480 or mgro:FZ046_21345 or rpa:RPA4798 or mxe:MYXE_10820 or rpa:RPA1710 | -
Acyl-Coa Oxidase | Palmitoyl-CoA + O2 -> (2E)-Hexadecenoyl-CoA + H2O2 | cytosol | 1.3.3.6 | mdx:BTO20_24890 or myv:G155_00435 or mmi:MMAR_3982 or bxe:Bxe_C0702 or reh:H16_B0722 or cdo:CDOO_09020 or eke:EK0264_09235 or rpa:RPA1709 or mit:OCO_13750 or fal:FRAAL2621 or rpt:Rpal_1908 or rha:RHA1_ro02715 or mdx:BTO20_29120 or rca:Rcas_1889 or mcb:Mycch_0244 or tpr:Tpau_1860 or boz:DBV39_08730 or myn:MyAD_15775 or sand:H3309_14440 or mjd:JDM601_0870 or mcb:Mycch_3639 or dpc:A6048_02540 or psee:FRP1_20730 or myn:MyAD_09405 or mcb:Mycch_1577 or pseq:AD006_28220 or rpe:RPE_3823 or fre:Franean1_4497 or cuh:BJN34_31060 or mphl:MPHLCCUG_03447 or mphl:MPHLCCUG_03776 or psea:WY02_02805 or psey:GU243_03785 or gbr:Gbro_1077 or mgro:FZ046_00475 or err:DVR09_05375 or bic:LMTR13_05485 or rha:RHA1_ro10306 or nsl:BOX37_15480 or mgro:FZ046_21345 or rpa:RPA4798 or mxe:MYXE_10820 or rpa:RPA1710 | -
Acyl-Coa Oxidase | O2 + Hexanoyl-CoA -> (2E)-Hexenoyl-CoA + H2O2 | cytosol | 1.3.3.6 | mdx:BTO20_24890 or fnu:FN1424 or myv:G155_00435 or mmi:MMAR_3982 or bxe:Bxe_C0702 or sami:SAMIE_1033840 or reh:H16_B0722 or cdo:CDOO_09020 or eke:EK0264_09235 or rpa:RPA1709 or mit:OCO_13750 or fal:FRAAL2621 or rpt:Rpal_1908 or rha:RHA1_ro02715 or mdx:BTO20_29120 or rca:Rcas_1889 or mcb:Mycch_0244 or tpr:Tpau_1860 or boz:DBV39_08730 or myn:MyAD_15775 or reh:H16_B0752 or sand:H3309_14440 or vil:CFK37_07720 or ptb:DER53_04220 or mjd:JDM601_0870 or mcb:Mycch_3639 or dpc:A6048_02540 or azl:AZL_a02250 or psee:FRP1_20730 or myn:MyAD_09405 or thep:DYI95_006245 or mcb:Mycch_1577 or pseq:AD006_28220 or rpe:RPE_3823 or fre:Franean1_4497 or cuh:BJN34_31060 or mphl:MPHLCCUG_03447 or gps:C427_1949 or mphl:MPHLCCUG_03776 or psea:WY02_02805 or psey:GU243_03785 or gbr:Gbro_1077 or mgro:FZ046_00475 or err:DVR09_05375 or bic:LMTR13_05485 or rha:RHA1_ro10306 or nsl:BOX37_15480 or mgro:FZ046_21345 or bmb:BruAb1_1314 or rpa:RPA4798 or mxe:MYXE_10820 or rpa:RPA1710 or sje:AAV35_002160 | -

Subsystem: fatty acid beta-oxidation II (peroxisome)